melibiose degradation in [Clostridium] innocuum
Subsystem of I46 (AGStecher/OMM12-Resource), a genome-scale metabolic model of [Clostridium] innocuum. It holds 30 reactions and 1 gene.

1. Galactosylglycerol galactohydrolase, EC 3.2.1.22
   H2O + Galactosylglycerol -> Glycerol + Galactose  (cytosol)
   Genes: QQR25491_1

2. 3-O-alpha-D-Galactosyl-1D-myo-inositol galactohydrolase, EC 3.2.1.22
   H2O + Galactinol -> Galactose + L-Inositol  (cytosol)
   Genes: QQR25491_1

3. Epimelibiose galactohydrolase, EC 3.2.1.22
   H2O + Epimelibiose -> Galactose + D-Mannose  (cytosol)
   Genes: QQR25491_1

4. Melibiitol galactohydrolase, EC 3.2.1.22
   H2O + Melibiitol -> Galactose + Sorbitol  (cytosol)
   Genes: QQR25491_1

5. a-galactosidase (stachyose), EC 3.2.1.22
   H2O + Stachyose -> Galactose + Melitose  (cytosol)
   Genes: QQR25491_1

6. Raffinose galactohydrolase, EC 3.2.1.22
   H2O + Melitose -> Sucrose + Galactose  (cytosol)
   Genes: QQR25491_1

7. Raffinose galactohydrolase, EC 3.2.1.22
   H2O + Melitose -> Sucrose + beta D-Galactose  (cytosol)
   Genes: QQR25491_1

8. Raffinose galactohydrolase, EC 3.2.1.22
   H2O + Melitose -> Sucrose + alpha-D-Galactose  (cytosol)
   Genes: QQR25491_1

9. alpha-galactosidase, putative / melibiase, putative / alpha-D-galactoside galactohydrolase, putative, EC 3.2.1.22
   H2O + Digalactosylceramide <-> Galactose + Cerebroside  (cytosol)
   Genes: QQR25491_1

10. alpha-galactosidase, putative / melibiase, putative / alpha-D-galactoside galactohydrolase, putative, EC 3.2.1.22
   H2O + DGDG <-> Galactose + MGDG  (cytosol)
   Genes: QQR25491_1

11. rxn03838, EC 3.2.1.22
   H2O + Manninotriose -> Galactose + Melibiose  (cytosol)
   Genes: QQR25491_1

12. melibiose galactohydrolase, EC 3.2.1.22
   H2O + Melibiose -> D-Glucose + Galactose  (cytosol)
   Genes: QQR25491_1

13. alpha-D-galactosidase, EC 3.2.1.22
   H2O + Melibiose -> beta-D-Glucose + alpha-D-Galactose  (cytosol)
   Genes: QQR25491_1

14. melibiose galactohydrolase, EC 3.2.1.22
   H2O + Melibiose -> ALPHA-D-GLUCOSE + alpha-D-Galactose  (cytosol)
   Genes: QQR25491_1

15. Digalactosylceramide galactohydrolase, EC 3.2.1.22
   H2O + Digalactosylceramide -> Galactose + Cerebroside  (cytosol)
   Genes: QQR25491_1

16. Digalactosyl-diacylglycerol galactohydrolase, EC 3.2.1.22
   H2O + DGDG -> Galactose + MGDG  (cytosol)
   Genes: QQR25491_1

17. Galactosylglycerol galactohydrolase, EC 3.2.1.22
   H2O + Galactosylglycerol -> Glycerol + beta D-Galactose  (cytosol)
   Genes: QQR25491_1

18. Galactosylglycerol galactohydrolase, EC 3.2.1.22
   H2O + Galactosylglycerol -> Glycerol + alpha-D-Galactose  (cytosol)
   Genes: QQR25491_1

19. 1-alpha-D-Galactosyl-myo-inositol galactohydrolase, EC 3.2.1.22
   H2O + Galactinol -> L-Inositol + beta D-Galactose  (cytosol)
   Genes: QQR25491_1

20. 1-alpha-D-Galactosyl-myo-inositol galactohydrolase, EC 3.2.1.22
   H2O + Galactinol -> L-Inositol + alpha-D-Galactose  (cytosol)
   Genes: QQR25491_1

21. Epimelibiose galactohydrolase, EC 3.2.1.22
   H2O + Epimelibiose -> alpha-D-Galactose + ALPHA-D-MANNOSE  (cytosol)
   Genes: QQR25491_1

22. Melibiitol galactohydrolase, EC 3.2.1.22
   H2O + Melibiitol -> Sorbitol + beta D-Galactose  (cytosol)
   Genes: QQR25491_1

23. Melibiitol galactohydrolase, EC 3.2.1.22
   H2O + Melibiitol -> Sorbitol + alpha-D-Galactose  (cytosol)
   Genes: QQR25491_1

24. R03634, EC 3.2.1.22
   H2O + Stachyose -> Melitose + beta D-Galactose  (cytosol)
   Genes: QQR25491_1

25. R03634, EC 3.2.1.22
   H2O + Stachyose -> Melitose + alpha-D-Galactose  (cytosol)
   Genes: QQR25491_1

26. Digalactosylceramide galactohydrolase, EC 3.2.1.22
   H2O + Digalactosylceramide -> beta D-Galactose + Cerebroside  (cytosol)
   Genes: QQR25491_1

27. Digalactosylceramide galactohydrolase, EC 3.2.1.22
   H2O + Digalactosylceramide -> Cerebroside + alpha-D-Galactose  (cytosol)
   Genes: QQR25491_1

28. Digalactosyl-diacylglycerol galactohydrolase, EC 3.2.1.22
   H2O + 2,3-Di-O-acyl-1-O-(6-O-alpha-D-galactosyl-beta-D-galactosyl)-D- glycerol -> beta D-Galactose + MGDG  (cytosol)
   Genes: QQR25491_1

29. Digalactosyl-diacylglycerol galactohydrolase, EC 3.2.1.22
   H2O + 2,3-Di-O-acyl-1-O-(6-O-alpha-D-galactosyl-beta-D-galactosyl)-D- glycerol -> MGDG + alpha-D-Galactose  (cytosol)
   Genes: QQR25491_1

30. R05549, EC 3.2.1.22
   H2O + Manninotriose -> Melibiose + alpha-D-Galactose  (cytosol)
   Genes: QQR25491_1